AGORA2 Streptococcus thermophilus LMD 9: Valine, leucine, and isoleucine metabolism
Organism: Streptococcus thermophilus LMD 9
27 reactions and 21 genes.

- 2 isobutyryl-CoA(4-) + O2 -> 2 2-Methylprop-2-enoyl-CoA + 2 H2O in the cytosol. acyl-CoA dehydrogenase (Isobutiryl-CoA) (EC 1.3.8.1), encoded by STER_RS03445. MetaNetX MNXR428.
- (R)-2,3-Dihydroxy-3-methylbutanoate -> 3-methyl-2-oxobutanoate + H2O in the cytosol. dihydroxy-acid dehydratase (2,3-dihydroxy-3-methylbutanoate) (EC 4.2.1.9), encoded by 322159.8.1610.peg. MetaNetX MNXR68691.
- 3-Carboxy-3-hydroxy-4-methylpentanoate + CoA + H+ <-> 3-methyl-2-oxobutanoate + Acetyl-CoA + H2O in the cytosol. 3-methyl-2-oxobutanoate synthase (EC 2.3.3.13, 4.1.3.12), encoded by 322159.8.1194.peg. MetaNetX MNXR3135.
- 2-Oxoglutarate + L-valine <-> 3-methyl-2-oxobutanoate + L-glutamate in the cytosol. Valine Transaminase (EC 2.6.1.42, 2.6.1.6), encoded by 322159.8.616_18.peg. KEGG R01214; MetaNetX MNXR96230.
- 2-Oxoglutarate + L-isoleucine <-> 3-methyl-2-oxopentanoate + L-glutamate in the cytosol. Isoleucine Transaminase (EC 2.6.1.42), encoded by 322159.8.616_18.peg. Rhea 24804; KEGG R02199; MetaNetX MNXR96228.
- 3-methyl-2-oxopentanoate + CoA + NAD+ -> 2-methylbutanoyl-CoA(4-) + CO2 + NADH in the cytosol. 2-oxoisovalerate dehydrogenase (acylating; 3-methyl-2-oxopentanoate) (EC 1.2.1.25), no gene assigned. MetaNetX MNXR79602.
- 2 2-methylbutanoyl-CoA(4-) + O2 -> 2 2-methylcrotonoyl-CoA(4-) + 2 H2O in the cytosol. (S)-2-methylbutanoyl-CoA:oxygen 2,3-oxidoreductase (EC 1.3.8.1), encoded by STER_RS03445. MetaNetX MNXR79601.
- 2-Oxoglutarate + L-leucine <-> 4-methyl-2-oxopentanoate + L-glutamate in the cytosol. Leucine Transaminase (EC 2.6.1.42, 2.6.1.6, 2.6.1.67), encoded by 322159.8.616_18.peg. Rhea 18324; KEGG R01090; MetaNetX MNXR96229.
- 4-methyl-2-oxopentanoate + CoA + NAD+ <-> CO2 + Isovaleryl-CoA + NADH in the cytosol. 2-oxoisovalerate dehydrogenase (acylating; 4-methyl-2-oxopentaoate) (EC 1.2.1.25), no gene assigned. MetaNetX MNXR3955.
- D-erythro-3-Methylmalate + NAD+ -> 2-Oxobutanoate + CO2 + NADH in the cytosol. (2R,3S)-3-methylmalate:NAD+ oxidoreductase, encoded by 322159.8.1193.peg.
- 2-Oxobutanoate + Hydroxy ethyl Thiamin diphosphate <-> (S)-2-Aceto-2-hydroxybutanoate + Thiamine diphosphate in the cytosol. (S)-2-Aceto-2-hydroxybutanoate pyruvate-lyase (carboxylating) (EC 2.2.1.6), encoded by 322159.8.1892_7.peg or 322159.8.1893_6.peg. MetaNetX MNXR79679.
- (S)-2-Aceto-2-hydroxybutanoate <-> (R)-3-Hydroxy-3-methyl-2-oxopentanoate in the cytosol. (S)-2-Aceto-2-hydroxybutanoate isomerase (EC 1.1.1.86, 5.4.99.3), encoded by (STER_RS09030 or WP_002952054.1) or (STER_RS09030 or WP_002952054.1). MetaNetX MNXR76597.
- (R)-2,3-Dihydroxy-3-methylpentanoate + NADP+ <-> (R)-3-Hydroxy-3-methyl-2-oxopentanoate + H+ + NADPH in the cytosol. (R)-2,3-Dihydroxy-3-methylpentanoate:NADP+ oxidoreductase (EC 1.1.1.86), encoded by (WP_002952054.1 or STER_RS09030) or (STER_RS09030 or WP_002952054.1). MetaNetX MNXR83171.
- (S)-2-Aceto-2-hydroxybutanoate + H+ + NADPH <-> (R)-2,3-Dihydroxy-3-methylpentanoate + NADP+ in the cytosol. ketol-acid reductoisomerase (2-Acetolactate) (EC 1.1.1.86), encoded by 322159.8.1891.peg.
- (R)-2,3-Dihydroxy-3-methylpentanoate -> 3-methyl-2-oxopentanoate + H2O in the cytosol. Dihydroxy-acid dehydratase (2,3-dihydroxy-3-methylpentanoate) (EC 4.2.1.9), encoded by 322159.8.1610.peg. MetaNetX MNXR79704.
- H+ + Pyruvate + Thiamine diphosphate -> CO2 + Hydroxy ethyl Thiamin diphosphate in the cytosol. pyruvatethiamin diphosphate acetaldehydetransferase (EC 2.2.1.6), encoded by (STER_RS09040 and (STER_RS09035 or ilvN)) or STER_RS04645 or (alsS or WP_011681694.1). MetaNetX MNXR73600.
- (S)-2-Acetolactate + Thiamine diphosphate <-> Hydroxy ethyl Thiamin diphosphate + Pyruvate in the cytosol. 2-Acetolactate pyruvate-lyase (carboxylating) (EC 2.2.1.6), encoded by 322159.8.1892_7.peg or 322159.8.1893_6.peg. MetaNetX MNXR70454.
- H+ + 2 Pyruvate -> (S)-2-Acetolactate + CO2 in the cytosol. acetolactate synthase (EC 2.2.1.6), encoded by alsS or WP_011681694.1. MetaNetX MNXR68259.
- (S)-2-Acetolactate <-> 2-Oxo-3-hydroxyisovalerate in the cytosol. (S)-2-Acetolactate isomerase (EC 5.4.99.3, 1.1.1.86), encoded by 322159.8.1891.peg. MetaNetX MNXR74397.
- (R)-2,3-Dihydroxy-3-methylbutanoate + NADP+ <-> 2-Oxo-3-hydroxyisovalerate + H+ + NADPH in the cytosol. ketol-acid reductoisomerase (2,3-dihydroxy-3-methylbutanoate) (EC 1.1.1.86), encoded by 322159.8.1891.peg. MetaNetX MNXR74267.
- (R)-2,3-Dihydroxy-3-methylbutanoate + NADP+ <-> (S)-2-Acetolactate + H+ + NADPH in the cytosol. ketol-acid reductoisomerase (2,3-dihydroxy-3-methylbutanoate) (EC 1.1.1.86), encoded by 322159.8.1891.peg. MetaNetX MNXR69294.
- 3-Carboxy-2-hydroxy-4-methylpentanoate + NAD+ <-> 3-Carboxy-4-methyl-2-oxopentanoate + H+ + NADH in the cytosol. 3-isopropylmalate dehydrogenase (EC 1.1.1.85), encoded by 322159.8.1193.peg. MetaNetX MNXR3132.
- 3-Carboxy-4-methyl-2-oxopentanoate + H+ -> 4-methyl-2-oxopentanoate + CO2 in the cytosol. 2-Oxo-4-methyl-3-carboxypentanoate decarboxylation (EC 1.1.1.85), no gene assigned. MetaNetX MNXR3962.
- 3-Carboxy-2-hydroxy-4-methylpentanoate <-> 2-Isopropylmaleate + H2O in the cytosol. 3-isopropylmalate dehydratase (EC 4.2.1.33), encoded by 322159.8.1190_16.peg or 322159.8.1191_15.peg. MetaNetX MNXR3134.
- 2-Isopropylmaleate + H2O <-> 3-Carboxy-3-hydroxy-4-methylpentanoate in the cytosol. 2-isopropylmalate hydratase (EC 4.2.1.33), encoded by 322159.8.1190_16.peg or 322159.8.1191_15.peg. MetaNetX MNXR3133.
- L-erythro-3-Methylmalyl-CoA <-> H2O + H+ + Mesaconyl-CoA in the cytosol. (2R,3S)-2-methylmalyl-CoA hydro-lyase (2-methylfumaryl-CoA-forming), encoded by H0506_RS02020.
- H+ + L-valine <-> CO2 + Isobutylamine in the cytosol. L-Valine carboxy-lyase, encoded by WP_011226880.1 or WP_014621167.1.

Genes: WP_002952054.1, STER_RS09030, 322159.8.1194.peg, 322159.8.1892_7.peg, 322159.8.1893_6.peg, alsS, WP_011681694.1, STER_RS09040, STER_RS09035, ilvN, STER_RS04645, STER_RS03445, 322159.8.1891.peg, 322159.8.1610.peg, 322159.8.616_18.peg, 322159.8.1193.peg, 322159.8.1190_16.peg, 322159.8.1191_15.peg, H0506_RS02020, WP_011226880.1, WP_014621167.1